Reactions with no subsystem in an organism or community that the file does not name (part 7 of 10)
Subsystem of Mergem of model_cgriseus translated to metanetx (mergem v1.1.0) (natJimenez/eukaryo_methods), a genome-scale metabolic model of an organism or community that the file does not name. It holds 1191 reactions and 1516 genes.

748. Acyl-CoA + Electron-transferring flavoprotein <=> 2,3-Dehydroacyl-CoA + Reduced electron-transferring flavoprotein (R00392__mito), EC 1.3.8.7
   Electron-transferring flavoprotein + Acyl-CoA ⇌ Reduced electron-transferring flavoprotein + 2,3-Dehydroacyl-CoA  (mitochondria)
   Genes: EGW07432_1 or EGV93594_1
   KEGG R00392

749. 3-Hexenal + NADH + H+ <=> 3-Hexenol + NAD+ (R10783__extr), EC 1.1.1.1
   NADH + 3-Hexenal + H+ ⇌ 3-Hexenol + NAD+  (extracellular)
   Genes: EGW15117_1 or EGW03289_1 or EGW15111_1 or EGV91949_1 or EGW12439_1 or EGW14413_1 or EGW03288_1
   KEGG R10783

750. Nucleoside triphosphate + H2O <=> NDP + Orthophosphate (R02319__nucl), EC 3.6.1.15
   H2O + Nucleoside triphosphate ⇌ Orthophosphate + NDP  (nuclear)
   Genes: EGW10739_1 or EGW12530_1 or EGV91975_1 or EGW03340_1
   KEGG R02319

751. Nucleoside triphosphate + Deoxycytidine <=> NDP + dCMP (R02321__nucl), EC 2.7.1.74
   Deoxycytidine + Nucleoside triphosphate ⇌ dCMP + NDP  (nuclear)
   Genes: EGW00581_1 or EGW09957_1 or EGV98592_1
   KEGG R02321

752. ATP + 5'-Dephospho-DNA <=> ADP + 5'-Phospho-DNA (R03840__cytop), EC 2.7.1.78
   ATP + 5'-Dephospho-DNA ⇌ ADP + 5'-Phospho-DNA  (cytoplasmic)
   Genes: EGW13428_1 or EGW09619_1
   KEGG R03840

753. ATP + Caldesmon <=> ADP + Caldesmon phosphate (R02884__nucl), EC 2.7.11.17
   Caldesmon + ATP ⇌ ADP + Caldesmon phosphate  (nuclear)
   Genes: EGV91838_1 or I79_000592 or EGW08920_1 or EGW03638_1 or EGW12697_1 or EGW08628_1 or EGV95434_1 or EGW02624_1 or EGW02427_1 or EGW10107_1 or EGV97810_1 or EGW06189_1 or EGW11698_1
   KEGG R02884

754. 1-(4-Methoxyphenyl)-N-methyl-N-[(3-methyloxetan-3-yl)methyl]methanamine + H2O <=> 2-({[(4-Methoxyphenyl)methyl](methyl)amino}methyl)-2-methylpropane-1,3-diol (R11930__cytop), EC 3.3.2.9
   1-(4-Methoxyphenyl)-N-methyl-N-[(3-methyloxetan-3-yl)methyl]methanamine + H2O ⇌ 2-({[(4-Methoxyphenyl)methyl](methyl)amino}methyl)-2-methylpropane-1,3-diol  (cytoplasmic)
   Genes: EGW11169_1 or EGW07603_1 or EGW07604_1
   KEGG R11930

755. (9S,10S)-10-Hydroxy-9-(phosphonooxy)octadecanoate + H2O <=> (9S,10S)-9,10-Dihydroxyoctadecanoate + Orthophosphate (R07582__pero), EC 3.1.3.76
   H2O + (9S,10S)-10-Hydroxy-9-(phosphonooxy)octadecanoate ⇌ (9S,10S)-9,10-Dihydroxyoctadecanoate + Orthophosphate  (peroxisome)
   Genes: EGV95481_1 or EGW05787_1
   KEGG R07582

756. (5-L-Glutamyl)-peptide + Amino acid <=> Peptide + 5-L-Glutamyl amino acid (R04159__cytop), EC 2.3.2.2
   Amino acid + (5-L-Glutamyl)-peptide ⇌ Peptide + 5-L-Glutamyl amino acid  (cytoplasmic)
   Genes: EGW12149_1 or EGW12148_1 or EGW02763_1
   KEGG R04159

757. (5-L-Glutamyl)-peptide + Se-Methyl-L-selenocysteine <=> Peptide + gamma-Glutamyl-Se-methylselenocysteine (R04935__cytop), EC 2.3.2.2
   (5-L-Glutamyl)-peptide + Se-Methyl-L-selenocysteine ⇌ gamma-Glutamyl-Se-methylselenocysteine + Peptide  (cytoplasmic)
   Genes: EGW12149_1 or EGW02763_1 or EGW12148_1
   KEGG R04935

758. ATP + Myosin light chain <=> ADP + Myosin light chain phosphate (R03150__nucl), EC 2.7.11.18
   ATP + Myosin light chain ⇌ Myosin light chain phosphate + ADP  (nuclear)
   Genes: EGV99237_1 or EGW08606_1 or EGW02015_1 or EGW00292_1 or I79_000661
   KEGG R03150

759. GA1 + H2O <=> GA2 + D-Galactose (R05112__vacu), EC 3.2.1.23
   H2O + GA1 ⇌ GA2 + D-Galactose  (vacuole)
   Genes: I79_001093 or EGW07412_1 or I79_001092 or EGW04708_1
   KEGG R05112

760. ATP + (R)-Lipoate + Glycine cleavage system H <=> Lipoylprotein + AMP + Diphosphate (R12433__mito), EC 6.3.1.20
   ATP + Glycine cleavage system H + (R)-Lipoate ⇌ Diphosphate + Lipoylprotein + AMP  (mitochondria)
   Genes: EGW10904_1
   KEGG R12433

761. Propanoyl-CoA + Oxygen <=> Propenoyl-CoA + Hydrogen peroxide (R12356__pero), EC 1.3.3.6
   Propanoyl-CoA + Oxygen ⇌ Propenoyl-CoA + Hydrogen peroxide  (peroxisome)
   Genes: EGV91599_1 or EGW11202_1 or EGW04964_1 or EGW04673_1
   KEGG R12356

762. UDP-glucose + Glycogenin <=> UDP + alpha-D-Glucosylglycogenin (R03681__nucl), EC 2.4.1.186
   UDP-glucose + Glycogenin ⇌ alpha-D-Glucosylglycogenin + UDP  (nuclear)
   Genes: EGW13338_1
   KEGG R03681

763. 5-Hydroxyisourate + H+ + H2O <=> (R)(-)-Allantoin + CO2 (R06063__cytop)
   5-Hydroxyisourate + H2O + H+ ⇌ (R)(-)-Allantoin + CO2  (cytoplasmic)
   KEGG R06063

764. ATP + beta-Adrenergic receptor <=> ADP + Phospho-beta-adrenergic receptor (R03274__cytop), EC 2.7.11.15
   beta-Adrenergic receptor + ATP ⇌ ADP + Phospho-beta-adrenergic receptor  (cytoplasmic)
   Genes: EGW07182_1
   KEGG R03274

765. ATP + L-Carnitine + CoA <=> AMP + Diphosphate + L-Carnitinyl-CoA (R11632__cytop)
   CoA + L-Carnitine + ATP ⇌ L-Carnitinyl-CoA + Diphosphate + AMP  (cytoplasmic)
   KEGG R11632

766. 1-Phosphatidyl-1D-myo-inositol 4-phosphate + H2O <=> 1D-myo-Inositol 1,4-bisphosphate + 1,2-Diacyl-sn-glycerol (R10952__mito), EC 3.1.4.11
   1-Phosphatidyl-1D-myo-inositol 4-phosphate + H2O ⇌ 1D-myo-Inositol 1,4-bisphosphate + 1,2-Diacyl-sn-glycerol  (mitochondria)
   Genes: EGW00778_1 or I79_000437 or EGW12315_1 or EGW15324_1 or EGW11887_1 or I79_000293 or EGW02228_1 or EGV93097_1 or EGW03590_1 or EGW02227_1 or EGW08203_1 or EGV98682_1 or EGV94483_1 or I79_000439 or EGV92321_1 or EGV93563_1 or EGW02852_1 or EGW14851_1
   KEGG R10952

767. ATP + Acylglycerol <=> ADP + Acyl-sn-glycerol 3-phosphate (R03754__mito), EC 2.7.1.94
   ATP + Acylglycerol ⇌ ADP + Acyl-sn-glycerol 3-phosphate  (mitochondria)
   Genes: EGV94243_1
   KEGG R03754

768. Lophenol + NADP+ <=> 4alpha-Methyl-5alpha-cholest-7-en-3-one + NADPH + H+ (R05691__mito), EC 1.1.1.270
   Lophenol + NADP+ ⇌ NADPH + 4alpha-Methyl-5alpha-cholest-7-en-3-one + H+  (mitochondria)
   Genes: EGW06167_1
   KEGG R05691

769. Protein glutamine + Alkylamine <=> Protein N5-alkylglutamine + Ammonia (R03983__cytop), EC 2.3.2.13
   Protein glutamine + Alkylamine ⇌ Ammonia + Protein N5-alkylglutamine  (cytoplasmic)
   Genes: EGW11279_1 or EGV97219_1 or EGV92447_1 or EGV97992_1 or EGV92446_1 or EGV97218_1 or EGV97217_1 or EGV98233_1
   KEGG R03983

770. GDP-4-keto-6-L-deoxygalactose + NADPH + H+ <=> GDP-L-fucose + NADP+ (R07060__cytop), EC 1.1.1.271
   GDP-4-keto-6-L-deoxygalactose + NADPH + H+ ⇌ NADP+ + GDP-L-fucose  (cytoplasmic)
   Genes: EGW13771_1
   KEGG R07060

771. GDP-L-fucose + beta-D-Galactosyl-(1->4)-N-acetyl-beta-D-glucosaminyl-R <=> GDP + beta-D-Galactosyl-(1->4)-[alpha-L-fucosyl-(1->3)]-N-acetyl-D-glucosaminyl-R (R03519__cytop), EC 2.4.1.152
   GDP-L-fucose + beta-D-Galactosyl-(1->4)-N-acetyl-beta-D-glucosaminyl-R ⇌ beta-D-Galactosyl-(1->4)-[alpha-L-fucosyl-(1->3)]-N-acetyl-D-glucosaminyl-R + GDP  (cytoplasmic)
   Genes: EGV93734_1 or EGW01067_1 or EGW11929_1 or EGW11620_1 or EGV93733_1
   KEGG R03519

772. GDP-L-fucose + beta-D-Galactosyl-R <=> GDP + alpha-L-Fucosyl-1,2-beta-D-galactoside (R04081__cytop), EC 2.4.1.69
   GDP-L-fucose + beta-D-Galactosyl-R ⇌ alpha-L-Fucosyl-1,2-beta-D-galactoside + GDP  (cytoplasmic)
   Genes: EGW03969_1 or EGW03975_1
   KEGG R04081

773. UDP-alpha-D-galactose + alpha-L-Fucosyl-1,2-beta-D-galactoside <=> UDP + alpha-D-Galactosyl-(1,3)-[alpha-L-fucosyl-(1,2)]-D-galactoside (R04548__cytop), EC 2.4.1.37
   alpha-L-Fucosyl-1,2-beta-D-galactoside + UDP-alpha-D-galactose ⇌ UDP + alpha-D-Galactosyl-(1,3)-[alpha-L-fucosyl-(1,2)]-D-galactoside  (cytoplasmic)
   Genes: EGW07229_1
   KEGG R04548

774. UDP-N-acetyl-D-galactosamine + alpha-L-Fucosyl-1,2-beta-D-galactoside <=> UDP + N-Acetyl-alpha-D-galactosaminyl-(1,3)-[alpha-L-fucosyl-(1,2)]-D-galactoside (R04423__cytop), EC 2.4.1.40
   UDP-N-acetyl-D-galactosamine + alpha-L-Fucosyl-1,2-beta-D-galactoside ⇌ UDP + N-Acetyl-alpha-D-galactosaminyl-(1,3)-[alpha-L-fucosyl-(1,2)]-D-galactoside  (cytoplasmic)
   Genes: EGW07229_1
   KEGG R04423

775. GDP-L-fucose + beta-D-Galactosyl-(1->4)-N-acetyl-beta-D-glucosaminyl-R <=> GDP + alpha-L-Fucosyl-(1->2)-beta-D-galactosyl-(1->4)-N-acetyl-beta-D-glucosaminyl-R (R11601__cytop), EC 2.4.1.344
   GDP-L-fucose + beta-D-Galactosyl-(1->4)-N-acetyl-beta-D-glucosaminyl-R ⇌ GDP + alpha-L-Fucosyl-(1->2)-beta-D-galactosyl-(1->4)-N-acetyl-beta-D-glucosaminyl-R  (cytoplasmic)
   Genes: EGW03975_1 or EGW03969_1
   KEGG R11601

776. Very-long-chain (3R)-3-hydroxyacyl-CoA + NADP+ <=> Very-long-chain 3-oxoacyl-CoA + NADPH + H+ (R10826__mito), EC 1.1.1.330
   Very-long-chain (3R)-3-hydroxyacyl-CoA + NADP+ ⇌ NADPH + H+ + Very-long-chain 3-oxoacyl-CoA  (mitochondria)
   Genes: EGW05610_1 or EGW13114_1 or I79_000276
   KEGG R10826

777. ATP + [Pyruvate dehydrogenase (acetyl-transferring)] <=> ADP + [Pyruvate dehydrogenase (acetyl-transferring)] phosphate (R03449__vacu), EC 2.7.11.2
   [Pyruvate dehydrogenase (acetyl-transferring)] + ATP ⇌ ADP + [Pyruvate dehydrogenase (acetyl-transferring)] phosphate  (vacuole)
   Genes: EGW03245_1 or I79_001273 or EGW01786_1 or EGV96253_1 or EGW06951_1 or EGW06952_1
   KEGG R03449

778. 2'-Deoxyinosine 5'-phosphate + H2O <=> Deoxyinosine + Orthophosphate (R12958__nucl), EC 3.1.3.89, 3.1.3.5
   H2O + 2'-Deoxyinosine 5'-phosphate ⇌ Deoxyinosine + Orthophosphate  (nuclear)
   Genes: I79_000898 or EGW12324_1 or EGV91639_1 or EGV92579_1 or EGW02737_1 or EGW08024_1 or EGW02737_1 or EGW10956_1
   KEGG R12958

779. ATP + 1-Phosphatidyl-D-myo-inositol <=> ADP + 1-Phosphatidyl-1D-myo-inositol 5-phosphate (R10951__vacu), EC 2.7.1.150
   ATP + 1-Phosphatidyl-D-myo-inositol ⇌ 1-Phosphatidyl-1D-myo-inositol 5-phosphate + ADP  (vacuole)
   Genes: EGW13535_1 or EGW13534_1 or EGW13533_1
   KEGG R10951

780. 1-Phosphatidyl-1D-myo-inositol 3,5-bisphosphate + H2O <=> 1-Phosphatidyl-1D-myo-inositol 5-phosphate + Orthophosphate (R10928__vacu), EC 3.1.3.95
   1-Phosphatidyl-1D-myo-inositol 3,5-bisphosphate + H2O ⇌ 1-Phosphatidyl-1D-myo-inositol 5-phosphate + Orthophosphate  (vacuole)
   Genes: EGW00932_1 or EGV94784_1 or EGV96620_1 or EGW12304_1 or EGW00889_1 or EGW04626_1 or EGW00326_1 or EGW06630_1 or EGW10586_1 or EGW01048_1 or EGW10353_1 or EGW12792_1
   KEGG R10928

781. Vitamin K + NADH + H+ <=> Reduced Vitamin K + NAD+ (R03643__cytop), EC 1.6.5.2
   Vitamin K + NADH + H+ ⇌ Reduced Vitamin K + NAD+  (cytoplasmic)
   Genes: EGW04761_1 or EGW15137_1
   KEGG R03643

782. NG,NG-Dimethyl-L-arginine + H2O <=> Dimethylamine + L-Citrulline (R02513__chlo), EC 3.5.3.18
   H2O + NG,NG-Dimethyl-L-arginine ⇌ L-Citrulline + Dimethylamine  (chloroplast)
   Genes: EGV95280_1 or EGW11094_1
   KEGG R02513

783. L-Tryptophan + Tetrahydrobiopterin + Oxygen <=> 5-Hydroxy-L-tryptophan + 4a-Hydroxytetrahydrobiopterin (R07213__cytop), EC 1.14.16.4
   Oxygen + L-Tryptophan + Tetrahydrobiopterin ⇌ 4a-Hydroxytetrahydrobiopterin + 5-Hydroxy-L-tryptophan  (cytoplasmic)
   Genes: EGW05148_1 or EGW05149_1
   KEGG R07213

784. 4a-Hydroxytetrahydrobiopterin <=> Dihydrobiopterin + H2O (R04734__cytop), EC 4.2.1.96
   4a-Hydroxytetrahydrobiopterin ⇌ Dihydrobiopterin + H2O  (cytoplasmic)
   Genes: EGV93763_1
   KEGG R04734

785. L-Tryptophan + Tetrahydropteridine + Oxygen <=> 5-Hydroxy-L-tryptophan + 4a-Hydroxy-5,6,7,8-tetrahydropteridine (R12542__cytop), EC 1.14.16.4
   Oxygen + L-Tryptophan + Tetrahydropteridine ⇌ 4a-Hydroxy-5,6,7,8-tetrahydropteridine + 5-Hydroxy-L-tryptophan  (cytoplasmic)
   Genes: EGW05148_1 or EGW05149_1
   KEGG R12542

786. L-Tyrosine + Tetrahydropteridine + Oxygen <=> 3,4-Dihydroxy-L-phenylalanine + 4a-Hydroxy-5,6,7,8-tetrahydropteridine (R12541__cytop), EC 1.14.16.2
   Oxygen + Tetrahydropteridine + L-Tyrosine ⇌ 4a-Hydroxy-5,6,7,8-tetrahydropteridine + 3,4-Dihydroxy-L-phenylalanine  (cytoplasmic)
   Genes: EGW08476_1 or EGV93242_1 or EGV93305_1
   KEGG R12541

787. NG,NG-Dimethyl-L-arginine + H2O <=> Dimethylamine + L-Citrulline (R02513__cytop), EC 3.5.3.18
   NG,NG-Dimethyl-L-arginine + H2O ⇌ L-Citrulline + Dimethylamine  (cytoplasmic)
   Genes: EGW11094_1 or EGV95280_1
   KEGG R02513

788. Citramalyl-CoA <=> Itaconyl-CoA + H2O (R02490__cytop)
   Citramalyl-CoA ⇌ H2O + Itaconyl-CoA  (cytoplasmic)
   KEGG R02490

789. 1,2-Dihydro-beta-NAD + H+ + Oxygen <=> NAD+ + Hydrogen peroxide (R11504__cytop)
   Oxygen + 1,2-Dihydro-beta-NAD + H+ ⇌ Hydrogen peroxide + NAD+  (cytoplasmic)
   KEGG R11504

790. (3R)-3-Hydroxyacyl-CoA <=> trans-2,3-Dehydroacyl-CoA + H2O (R09698__pero), EC 4.2.1.119
   (3R)-3-Hydroxyacyl-CoA ⇌ H2O + trans-2,3-Dehydroacyl-CoA  (peroxisome)
   Genes: EGW08657_1 or EGV95395_1
   KEGG R09698

791. Acyl-CoA + Oxygen <=> trans-2,3-Dehydroacyl-CoA + Hydrogen peroxide (R00388__pero), EC 1.3.3.6
   Oxygen + Acyl-CoA ⇌ trans-2,3-Dehydroacyl-CoA + Hydrogen peroxide  (peroxisome)
   Genes: EGV91599_1 or EGW04673_1 or EGW11202_1 or EGW04964_1
   KEGG R00388

792. (10aS)-10,10a-Dihydrophenazine-1-carboxylate <=> 5,10-Dihydrophenazine-1-carboxylate (R11576__cytop)
   (10aS)-10,10a-Dihydrophenazine-1-carboxylate ⇌ 5,10-Dihydrophenazine-1-carboxylate  (cytoplasmic)
   KEGG R11576

793. 5,10-Dihydrophenazine-1-carboxylate + Oxygen <=> Phenazine-1-carboxylate + Hydrogen peroxide (R11577__cytop)
   5,10-Dihydrophenazine-1-carboxylate + Oxygen ⇌ Hydrogen peroxide + Phenazine-1-carboxylate  (cytoplasmic)
   KEGG R11577

794. Citrate <=> Isocitrate (R01324__extr), EC 4.2.1.3
   Citrate ⇌ Isocitrate  (extracellular)
   Genes: EGV97063_1 or EGW13953_1 or EGW09659_1
   KEGG R01324

795. Acetyl-CoA + [alpha-Tubulin]-L-lysine <=> CoA + [alpha-Tubulin]-N6-acetyl-L-lysine (R04192__cytop), EC 2.3.1.108
   [alpha-Tubulin]-L-lysine + Acetyl-CoA ⇌ [alpha-Tubulin]-N6-acetyl-L-lysine + CoA  (cytoplasmic)
   Genes: EGW09084_1
   KEGG R04192

796. ATP + Medium-chain fatty acid + CoA <=> AMP + Diphosphate + Medium-chain acyl-CoA (R00389__extr), EC 6.2.1.2
   CoA + ATP + Medium-chain fatty acid ⇌ AMP + Medium-chain acyl-CoA + Diphosphate  (extracellular)
   Genes: EGW12683_1 or EGW15287_1 or EGW14835_1
   KEGG R00389

797. Glycoprotein phosphatidylinositol + H2O <=> Phosphatidate + Glycoprotein inositol (R04149__extr), EC 3.1.4.50
   Glycoprotein phosphatidylinositol + H2O ⇌ Phosphatidate + Glycoprotein inositol  (extracellular)
   Genes: EGV94314_1
   KEGG R04149

798. 6-(alpha-D-Glucosaminyl)-1-phosphatidyl-1D-myo-inositol + H2O <=> 6-(alpha-D-Glucosaminyl)-1D-myo-inositol + Phosphatidate (R07398__extr), EC 3.1.4.50
   6-(alpha-D-Glucosaminyl)-1-phosphatidyl-1D-myo-inositol + H2O ⇌ Phosphatidate + 6-(alpha-D-Glucosaminyl)-1D-myo-inositol  (extracellular)
   Genes: EGV94314_1
   KEGG R07398

799. 1,2-Diacyl-sn-glycerol 3-diphosphate + H2O <=> Phosphatidate + Orthophosphate (R09644__vacu), EC 3.6.1.75
   H2O + 1,2-Diacyl-sn-glycerol 3-diphosphate ⇌ Phosphatidate + Orthophosphate  (vacuole)
   Genes: EGV94664_1 or EGW02839_1
   KEGG R09644

800. ATP + Arachidonate + CoA <=> AMP + Diphosphate + Arachidonyl-CoA (R01598__cytop), EC 6.2.1.15
   Arachidonate + CoA + ATP ⇌ Arachidonyl-CoA + Diphosphate + AMP  (cytoplasmic)
   Genes: EGV98135_1 or EGW04830_1 or EGW04996_1 or EGW00180_1 or EGW08818_1 or EGW09791_1 or EGV97477_1 or EGV97479_1 or EGW06764_1
   KEGG R01598

801. 8,11,14-Eicosatrienoyl-CoA + 2 Ferrocytochrome b5 + Oxygen + 2 H+ <=> Arachidonyl-CoA + 2 Ferricytochrome b5 + 2 H2O (R11059__cytop)
   Oxygen + 2 Ferrocytochrome b5 + 2 H+ + 8,11,14-Eicosatrienoyl-CoA ⇌ Arachidonyl-CoA + 2 Ferricytochrome b5 + 2 H2O  (cytoplasmic)
   KEGG R11059

802. Palmitoyl-CoA + 2 Ferrocytochrome b5 + Oxygen + 2 H+ <=> Sapienoyl-CoA + 2 Ferricytochrome b5 + 2 H2O (R12172__cytop), EC 1.14.19.3
   Oxygen + Palmitoyl-CoA + 2 Ferrocytochrome b5 + 2 H+ ⇌ Sapienoyl-CoA + 2 Ferricytochrome b5 + 2 H2O  (cytoplasmic)
   Genes: EGW01529_1 or EGW12937_1 or EGW11752_1 or EGW12936_1
   KEGG R12172

803. 4alpha-Methylzymosterol + 6 Ferrocytochrome b5 + 3 Oxygen + 6 H+ <=> 4alpha-Carboxy-5alpha-cholesta-8,24-dien-3beta-ol + 6 Ferricytochrome b5 + 4 H2O (R12403__cytop), EC 1.14.18.9
   3 Oxygen + 4alpha-Methylzymosterol + 6 Ferrocytochrome b5 + 6 H+ ⇌ 4alpha-Carboxy-5alpha-cholesta-8,24-dien-3beta-ol + 6 Ferricytochrome b5 + 4 H2O  (cytoplasmic)
   Genes: EGV92637_1
   KEGG R12403

804. NADPH + 2 Ferricytochrome b5 <=> NADP+ + 2 Ferrocytochrome b5 (R08539__cytop), EC 1.6.2.4
   NADPH + 2 Ferricytochrome b5 ⇌ NADP+ + 2 Ferrocytochrome b5  (cytoplasmic)
   Genes: EGW01833_1
   KEGG R08539

805. (9Z,12Z,15Z,18Z)-Tetracosatetraenoyl-CoA + 2 Ferrocytochrome b5 + Oxygen + 2 H+ <=> (6Z,9Z,12Z,15Z,18Z)-Tetracosapentaenoyl-CoA + 2 Ferricytochrome b5 + 2 H2O (R11111__cytop), EC 1.14.19.3
   (9Z,12Z,15Z,18Z)-Tetracosatetraenoyl-CoA + Oxygen + 2 Ferrocytochrome b5 + 2 H+ ⇌ (6Z,9Z,12Z,15Z,18Z)-Tetracosapentaenoyl-CoA + 2 Ferricytochrome b5 + 2 H2O  (cytoplasmic)
   Genes: EGW12936_1 or EGW11752_1 or EGW12937_1 or EGW01529_1
   KEGG R11111

806. Icosenoyl-CoA + 2 Ferrocytochrome b5 + Oxygen + 2 H+ <=> (8Z,11Z)-Icosadienoyl-CoA + 2 Ferricytochrome b5 + 2 H2O (R12168__cytop), EC 1.14.19.3
   Oxygen + 2 Ferrocytochrome b5 + Icosenoyl-CoA + 2 H+ ⇌ (8Z,11Z)-Icosadienoyl-CoA + 2 Ferricytochrome b5 + 2 H2O  (cytoplasmic)
   Genes: EGW01529_1 or EGW12936_1 or EGW12937_1 or EGW11752_1
   KEGG R12168

807. (11Z,14Z)-Icosadienoyl-CoA + 2 Ferrocytochrome b5 + Oxygen + 2 H+ <=> 8,11,14-Eicosatrienoyl-CoA + 2 Ferricytochrome b5 + 2 H2O (R12171__cytop), EC 1.14.19.3
   (11Z,14Z)-Icosadienoyl-CoA + Oxygen + 2 Ferrocytochrome b5 + 2 H+ ⇌ 2 Ferricytochrome b5 + 2 H2O + 8,11,14-Eicosatrienoyl-CoA  (cytoplasmic)
   Genes: EGW01529_1 or EGW12937_1 or EGW12936_1 or EGW11752_1
   KEGG R12171

808. (8Z,11Z)-Icosadienoyl-CoA + 2 Ferrocytochrome b5 + Oxygen + 2 H+ <=> (5Z,8Z,11Z)-Icosatrienoyl-CoA + 2 Ferricytochrome b5 + 2 H2O (R12169__cytop)
   Oxygen + (8Z,11Z)-Icosadienoyl-CoA + 2 Ferrocytochrome b5 + 2 H+ ⇌ (5Z,8Z,11Z)-Icosatrienoyl-CoA + 2 Ferricytochrome b5 + 2 H2O  (cytoplasmic)
   KEGG R12169

809. (11Z,14Z,17Z)-Icosatrienoyl-CoA + 2 Ferrocytochrome b5 + Oxygen + 2 H+ <=> (8Z,11Z,14Z,17Z)-Icosatetraenoyl-CoA + 2 Ferricytochrome b5 + 2 H2O (R12170__cytop), EC 1.14.19.3
   (11Z,14Z,17Z)-Icosatrienoyl-CoA + Oxygen + 2 Ferrocytochrome b5 + 2 H+ ⇌ 2 Ferricytochrome b5 + 2 H2O + (8Z,11Z,14Z,17Z)-Icosatetraenoyl-CoA  (cytoplasmic)
   Genes: EGW11752_1 or EGW12936_1 or EGW12937_1 or EGW01529_1
   KEGG R12170

810. (9Z,12Z,15Z,18Z,21Z)-Tetracosapentaenoyl-CoA + 2 Ferrocytochrome b5 + Oxygen + 2 H+ <=> (6Z,9Z,12Z,15Z,18Z,21Z)-Tetracosahexaenoyl-CoA + 2 Ferricytochrome b5 + 2 H2O (R11110__cytop), EC 1.14.19.3
   Oxygen + 2 Ferrocytochrome b5 + 2 H+ + (9Z,12Z,15Z,18Z,21Z)-Tetracosapentaenoyl-CoA ⇌ 2 Ferricytochrome b5 + 2 H2O + (6Z,9Z,12Z,15Z,18Z,21Z)-Tetracosahexaenoyl-CoA  (cytoplasmic)
   Genes: EGW01529_1 or EGW11752_1 or EGW12936_1 or EGW12937_1
   KEGG R11110

811. 4alpha-Hydroxymethyl-4beta-methyl-5alpha-cholest-7-en-3beta-ol + 2 Ferrocytochrome b5 + Oxygen + 2 H+ <=> 3beta-Hydroxy-4beta-methyl-5alpha-cholest-7-ene-4alpha-carbaldehyde + 2 Ferricytochrome b5 + 2 H2O (R05733__cytop), EC 1.14.18.9
   4alpha-Hydroxymethyl-4beta-methyl-5alpha-cholest-7-en-3beta-ol + Oxygen + 2 Ferrocytochrome b5 + 2 H+ ⇌ 3beta-Hydroxy-4beta-methyl-5alpha-cholest-7-ene-4alpha-carbaldehyde + 2 Ferricytochrome b5 + 2 H2O  (cytoplasmic)
   Genes: EGV92637_1
   KEGG R05733

812. 3beta-Hydroxy-4beta-methyl-5alpha-cholest-7-ene-4alpha-carbaldehyde + 2 Ferrocytochrome b5 + Oxygen + 2 H+ <=> 3beta-Hydroxy-4beta-methyl-5alpha-cholest-7-ene-4alpha-carboxylate + 2 Ferricytochrome b5 + H2O (R05734__cytop), EC 1.14.18.9
   3beta-Hydroxy-4beta-methyl-5alpha-cholest-7-ene-4alpha-carbaldehyde + Oxygen + 2 Ferrocytochrome b5 + 2 H+ ⇌ 3beta-Hydroxy-4beta-methyl-5alpha-cholest-7-ene-4alpha-carboxylate + 2 Ferricytochrome b5 + H2O  (cytoplasmic)
   Genes: EGV92637_1
   KEGG R05734

813. Palmitoyl-CoA + 2 Ferrocytochrome b5 + Oxygen + 2 H+ <=> Palmitoleoyl-CoA + 2 Ferricytochrome b5 + 2 H2O (R12173__cytop), EC 1.14.19.1
   Oxygen + Palmitoyl-CoA + 2 Ferrocytochrome b5 + 2 H+ ⇌ Palmitoleoyl-CoA + 2 Ferricytochrome b5 + 2 H2O  (cytoplasmic)
   Genes: EGW03888_1 or EGW03889_1 or EGW03890_1 or EGW03886_1 or EGW03887_1 or EGW03885_1
   KEGG R12173

814. Palmitoleoyl-CoA + [Wnt]-L-serine <=> CoA + [Wnt]-O-(9Z)-hexadec-9-enoyl-L-serine (R11201__cytop), EC 2.3.1.250
   [Wnt]-L-serine + Palmitoleoyl-CoA ⇌ [Wnt]-O-(9Z)-hexadec-9-enoyl-L-serine + CoA  (cytoplasmic)
   Genes: EGW06115_1
   KEGG R11201

815. [Wnt]-O-(9Z)-hexadec-9-enoyl-L-serine + H2O <=> [Wnt]-L-serine + (9Z)-Hexadecenoic acid (R11202__cytop)
   [Wnt]-O-(9Z)-hexadec-9-enoyl-L-serine + H2O ⇌ [Wnt]-L-serine + (9Z)-Hexadecenoic acid  (cytoplasmic)
   KEGG R11202

816. 4,4-Dimethyl-5alpha-cholest-7-en-3beta-ol + 6 Ferrocytochrome b5 + 3 Oxygen + 6 H+ <=> 3beta-Hydroxy-4beta-methyl-5alpha-cholest-7-ene-4alpha-carboxylate + 6 Ferricytochrome b5 + 4 H2O (R10057__cytop), EC 1.14.18.9
   4,4-Dimethyl-5alpha-cholest-7-en-3beta-ol + 3 Oxygen + 6 Ferrocytochrome b5 + 6 H+ ⇌ 3beta-Hydroxy-4beta-methyl-5alpha-cholest-7-ene-4alpha-carboxylate + 6 Ferricytochrome b5 + 4 H2O  (cytoplasmic)
   Genes: EGV92637_1
   KEGG R10057

817. (8Z,11Z,14Z,17Z)-Icosatetraenoyl-CoA + 2 Ferrocytochrome b5 + Oxygen + 2 H+ <=> (5Z,8Z,11Z,14Z,17Z)-Icosapentaenoyl-CoA + 2 Ferricytochrome b5 + 2 H2O (R11060__cytop)
   Oxygen + 2 Ferrocytochrome b5 + 2 H+ + (8Z,11Z,14Z,17Z)-Icosatetraenoyl-CoA ⇌ 2 Ferricytochrome b5 + 2 H2O + (5Z,8Z,11Z,14Z,17Z)-Icosapentaenoyl-CoA  (cytoplasmic)
   KEGG R11060

818. Oleoyl-CoA + 2 Ferrocytochrome b5 + Oxygen + 2 H+ <=> (6Z,9Z)-Octadecadienoyl-CoA + 2 Ferricytochrome b5 + 2 H2O (R12167__cytop), EC 1.14.19.3
   Oxygen + Oleoyl-CoA + 2 Ferrocytochrome b5 + 2 H+ ⇌ (6Z,9Z)-Octadecadienoyl-CoA + 2 Ferricytochrome b5 + 2 H2O  (cytoplasmic)
   Genes: EGW11752_1 or EGW12936_1 or EGW12937_1 or EGW01529_1
   KEGG R12167

819. 4,4-Dimethyl-5alpha-cholest-7-en-3beta-ol + 2 Ferrocytochrome b5 + Oxygen + 2 H+ <=> 4alpha-Hydroxymethyl-4beta-methyl-5alpha-cholest-7-en-3beta-ol + 2 Ferricytochrome b5 + H2O (R04501__cytop), EC 1.14.18.9
   4,4-Dimethyl-5alpha-cholest-7-en-3beta-ol + Oxygen + 2 Ferrocytochrome b5 + 2 H+ ⇌ 4alpha-Hydroxymethyl-4beta-methyl-5alpha-cholest-7-en-3beta-ol + 2 Ferricytochrome b5 + H2O  (cytoplasmic)
   Genes: EGV92637_1
   KEGG R04501

820. 3beta-Hydroxy-4beta-methyl-5alpha-cholest-7-ene-4alpha-carboxylate + NAD+ <=> 4alpha-Methyl-5alpha-cholest-7-en-3-one + CO2 + NADH + H+ (R04483__cytop), EC 1.1.1.170
   3beta-Hydroxy-4beta-methyl-5alpha-cholest-7-ene-4alpha-carboxylate + NAD+ ⇌ 4alpha-Methyl-5alpha-cholest-7-en-3-one + CO2 + NADH + H+  (cytoplasmic)
   Genes: EGW03873_1 or EGW05091_1
   KEGG R04483

821. Lophenol + NADP+ <=> 4alpha-Methyl-5alpha-cholest-7-en-3-one + NADPH + H+ (R05691__cytop)
   NADP+ + Lophenol ⇌ NADPH + 4alpha-Methyl-5alpha-cholest-7-en-3-one + H+  (cytoplasmic)
   KEGG R05691

822. 3beta-Hydroxy-4beta-methyl-5alpha-cholest-7-ene-4alpha-carboxylate + NADP+ <=> 4alpha-Methyl-5alpha-cholest-7-en-3-one + CO2 + NADPH + H+ (R07149__cytop), EC 1.1.1.170
   3beta-Hydroxy-4beta-methyl-5alpha-cholest-7-ene-4alpha-carboxylate + NADP+ ⇌ NADPH + 4alpha-Methyl-5alpha-cholest-7-en-3-one + CO2 + H+  (cytoplasmic)
   Genes: EGW03873_1 or EGW05091_1
   KEGG R07149

823. 4alpha-Carboxy-5alpha-cholesta-8,24-dien-3beta-ol + NADP+ <=> Zymosterone + NADPH + H+ + CO2 (R12404__cytop), EC 1.1.1.170
   4alpha-Carboxy-5alpha-cholesta-8,24-dien-3beta-ol + NADP+ ⇌ Zymosterone + NADPH + CO2 + H+  (cytoplasmic)
   Genes: EGW03873_1 or EGW05091_1
   KEGG R12404

824. Zymosterone + NADPH + H+ <=> Zymosterol + NADP+ (R12405__cytop)
   Zymosterone + NADPH + H+ ⇌ NADP+ + Zymosterol  (cytoplasmic)
   KEGG R12405

825. 7-Methylguanosine 5'-triphospho-5'-oligonucleotide + H2O <=> 7-Methylguanosine 5'-phosphate + Oligonucleotide 5'-diphosphate (R04368__cytop), EC 3.6.1.59
   7-Methylguanosine 5'-triphospho-5'-oligonucleotide + H2O ⇌ Oligonucleotide 5'-diphosphate + 7-Methylguanosine 5'-phosphate  (cytoplasmic)
   Genes: EGW01519_1 or EGW11126_1 or EGW11287_1
   KEGG R04368

826. 7-Methylguanosine 5'-phosphate + H2O <=> N7-Methylguanosine + Orthophosphate (R10546__cytop), EC 3.1.3.91
   7-Methylguanosine 5'-phosphate + H2O ⇌ N7-Methylguanosine + Orthophosphate  (cytoplasmic)
   Genes: EGV91639_1 or EGW08024_1
   KEGG R10546

827. (1R,6R)-1,4,5,5a,6,9-Hexahydrophenazine-1,6-dicarboxylate + Oxygen <=> (1R,10aS)-1,4,10,10a-Tetrahydrophenazine-1-carboxylate + Hydrogen peroxide + CO2 (R11570__cytop)
   Oxygen + (1R,6R)-1,4,5,5a,6,9-Hexahydrophenazine-1,6-dicarboxylate ⇌ Hydrogen peroxide + CO2 + (1R,10aS)-1,4,10,10a-Tetrahydrophenazine-1-carboxylate  (cytoplasmic)
   KEGG R11570

828. (1R,10aS)-1,4,10,10a-Tetrahydrophenazine-1-carboxylate <=> (1R)-1,4,5,10-Tetrahydrophenazine-1-carboxylate (R11571__cytop)
   (1R,10aS)-1,4,10,10a-Tetrahydrophenazine-1-carboxylate ⇌ (1R)-1,4,5,10-Tetrahydrophenazine-1-carboxylate  (cytoplasmic)
   KEGG R11571

829. (1R)-1,4,5,10-Tetrahydrophenazine-1-carboxylate + Oxygen <=> 5,10-Dihydrophenazine + Hydrogen peroxide + CO2 (R11572__cytop)
   (1R)-1,4,5,10-Tetrahydrophenazine-1-carboxylate + Oxygen ⇌ 5,10-Dihydrophenazine + Hydrogen peroxide + CO2  (cytoplasmic)
   KEGG R11572

830. 5,10-Dihydrophenazine + Oxygen <=> Phenazine + Hydrogen peroxide (R11573__cytop)
   Oxygen + 5,10-Dihydrophenazine ⇌ Hydrogen peroxide + Phenazine  (cytoplasmic)
   KEGG R11573

831. Bis(5'-adenosyl) pentaphosphate + H2O <=> ATP + ADP (R09880__nucl), EC 3.6.1.61
   H2O + Bis(5'-adenosyl) pentaphosphate ⇌ ATP + ADP  (nuclear)
   Genes: EGW01519_1 or EGW11287_1
   KEGG R09880

832. GDP-glucose + Orthophosphate <=> D-Glucose 1-phosphate + GDP (R09752__cytop), EC 2.7.7.78
   GDP-glucose + Orthophosphate ⇌ D-Glucose 1-phosphate + GDP  (cytoplasmic)
   Genes: EGW06016_1
   KEGG R09752

833. Cycloeucalenone + NADPH + H+ <=> Cycloeucalenol + NADP+ (R12399__cytop)
   Cycloeucalenone + NADPH + H+ ⇌ NADP+ + Cycloeucalenol  (cytoplasmic)
   KEGG R12399

834. alpha-D-Hexose 1-phosphate <=> alpha-D-Hexose 6-phosphate (R03319__cytop), EC 5.4.2.2
   alpha-D-Hexose 1-phosphate ⇌ alpha-D-Hexose 6-phosphate  (cytoplasmic)
   Genes: EGW01021_1 or EGW05369_1 or EGW07409_1
   KEGG R03319

835. O-Phospho-D-serine + H2O <=> D-Serine + Orthophosphate (R02853__cytop), EC 3.1.3.3
   O-Phospho-D-serine + H2O ⇌ Orthophosphate + D-Serine  (cytoplasmic)
   Genes: EGW12701_1 or EGW07446_1
   KEGG R02853

836. S-Palmitoylprotein + H2O <=> Hexadecanoic acid + [Protein]-L-cysteine (R08602__extr), EC 3.1.2.22
   S-Palmitoylprotein + H2O ⇌ [Protein]-L-cysteine + Hexadecanoic acid  (extracellular)
   Genes: EGV92773_1 or EGW04771_1 or EGW10178_1 or EGV91517_1 or EGW03419_1 or EGV92589_1 or I79_000900 or EGW00043_1 or EGW09775_1 or I79_000090 or EGV99521_1
   KEGG R08602

837. Hexadecanoic acid + Protein <=> Palmitoyl-protein + H2O (R01705__extr), EC 3.1.2.22
   Protein + Hexadecanoic acid ⇌ Palmitoyl-protein + H2O  (extracellular)
   Genes: EGV99521_1 or EGW09775_1 or EGW00043_1 or EGV92589_1 or EGW03419_1 or EGV91517_1 or I79_000090 or EGV92773_1 or I79_000900 or EGW10178_1 or EGW04771_1
   KEGG R01705

838. UDP-alpha-D-galactose + alpha-D-GalNAc-(1->3)-alpha-D-GalNAc-diphospho-ditrans,octacis-undecaprenol <=> UDP + beta-D-Gal-(1->3)-alpha-D-GalNAc-(1->3)-alpha-D-GalNAc-diphospho-ditrans,octacis-undecaprenol (R10436__cytop), EC 2.4.1.122
   alpha-D-GalNAc-(1->3)-alpha-D-GalNAc-diphospho-ditrans,octacis-undecaprenol + UDP-alpha-D-galactose ⇌ UDP + beta-D-Gal-(1->3)-alpha-D-GalNAc-(1->3)-alpha-D-GalNAc-diphospho-ditrans,octacis-undecaprenol  (cytoplasmic)
   Genes: EGW04078_1
   KEGG R10436

839. 5-PP-InsP5 + H2O <=> Phytic acid + Orthophosphate (R05779__nucl), EC 3.6.1.52
   5-PP-InsP5 + H2O ⇌ Phytic acid + Orthophosphate  (nuclear)
   Genes: EGW06761_1 or EGW11287_1 or EGW01519_1
   KEGG R05779

840. n-Alkanal + NAD+ <=> Alk-2-enal + NADH + H+ (R07349__nucl), EC 1.3.1.74
   n-Alkanal + NAD+ ⇌ H+ + Alk-2-enal + NADH  (nuclear)
   Genes: EGW11190_1 or EGW01642_1
   KEGG R07349

841. n-Alkanal + NADP+ <=> Alk-2-enal + NADPH + H+ (R07350__nucl), EC 1.3.1.74
   NADP+ + n-Alkanal ⇌ H+ + Alk-2-enal + NADPH  (nuclear)
   Genes: EGW11190_1 or EGW01642_1
   KEGG R07350

842. NADH + H2O <=> AMP + NMNH (R11104__mito), EC 3.6.1.22
   H2O + NADH ⇌ AMP + NMNH  (mitochondria)
   Genes: EGW10001_1 or EGW00074_1
   KEGG R11104

843. [Protein]-N6-[(R)-dihydrolipoyl]-L-lysine + NAD+ <=> Protein N6-(lipoyl)lysine + NADH + H+ (R08550__cytop)
   [Protein]-N6-[(R)-dihydrolipoyl]-L-lysine + NAD+ ⇌ Protein N6-(lipoyl)lysine + NADH + H+  (cytoplasmic)
   KEGG R08550

844. ATP + (R)-Lipoate + [Lipoyl-carrier protein]-L-lysine <=> Protein N6-(lipoyl)lysine + AMP + Diphosphate (R11143__cytop)
   (R)-Lipoate + [Lipoyl-carrier protein]-L-lysine + ATP ⇌ Diphosphate + Protein N6-(lipoyl)lysine + AMP  (cytoplasmic)
   KEGG R11143

845. Acyl-[acyl-carrier protein] + NADP+ <=> trans-2,3-Dehydroacyl-[acyl-carrier protein] + NADPH + H+ (R01404__mito), EC 1.3.1.104
   NADP+ + Acyl-[acyl-carrier protein] ⇌ NADPH + trans-2,3-Dehydroacyl-[acyl-carrier protein] + H+  (mitochondria)
   Genes: EGW01147_1
   KEGG R01404

846. NADH + H+ + Oxygen <=> NAD+ + Hydrogen peroxide (R07171__cytop), EC 1.6.3.1, 1.6.3.3
   Oxygen + NADH + H+ ⇌ Hydrogen peroxide + NAD+  (cytoplasmic)
   Genes: EGV98850_1
   KEGG R07171

847. (13S,14R)-13-O-Acetyl-1,8-dihydroxy-cis-N-methylcanadine <=> 4'-O-Desmethyl-3-O-acetylpapaveroxine + H+ (R11691__cytop)
   (13S,14R)-13-O-Acetyl-1,8-dihydroxy-cis-N-methylcanadine ⇌ 4'-O-Desmethyl-3-O-acetylpapaveroxine + H+  (cytoplasmic)
   KEGG R11691

848. UDP-alpha-D-galactose + beta-D-Galactosyl-(1->4)-N-acetyl-beta-D-glucosaminyl-R <=> UDP + alpha-D-Galactosyl-1,3-beta-D-galactosyl-1,4-N-acetyl-D-glucosaminyl-R (R02791__cytop), EC 2.4.1.87
   UDP-alpha-D-galactose + beta-D-Galactosyl-(1->4)-N-acetyl-beta-D-glucosaminyl-R ⇌ UDP + alpha-D-Galactosyl-1,3-beta-D-galactosyl-1,4-N-acetyl-D-glucosaminyl-R  (cytoplasmic)
   Genes: EGW14229_1 or EGW07230_1 or EGV99698_1 or EGW10041_1 or EGV99699_1 or EGW13702_1 or EGW06903_1 or EGW00091_1
   KEGG R02791

849. (3S)-3-Hydroxyacyl-CoA <=> (3E)-3-Enoyl-CoA + H2O (R07314__pero), EC 4.2.1.17
   (3S)-3-Hydroxyacyl-CoA ⇌ (3E)-3-Enoyl-CoA + H2O  (peroxisome)
   Genes: EGV95842_1 or EGV95900_1 or EGW10076_1 or EGW11463_1
   KEGG R07314

850. ATP + 5-Fluorodeoxyuridine diphosphate <=> ADP + 5-Fluorodeoxyuridine triphosphate (R11895__mito), EC 2.7.4.6
   ATP + 5-Fluorodeoxyuridine diphosphate ⇌ ADP + 5-Fluorodeoxyuridine triphosphate  (mitochondria)
   Genes: EGW04365_1 or EGV93745_1 or EGW08267_1 or EGV99751_1 or EGW05467_1 or EGW11261_1 or EGW02660_1 or EGV92142_1 or EGW08268_1 or EGW04425_1 or EGW13933_1 or EGW01255_1
   KEGG R11895

851. UTP + AMP <=> UDP + ADP (R00157__cytop), EC 2.7.4.10
   UTP + AMP ⇌ UDP + ADP  (cytoplasmic)
   Genes: EGW06078_1 or EGV95052_1 or EGV99751_1
   KEGG R00157

852. 4-N-(N-Acetyl-D-glucosaminyl)-protein + H2O <=> N-Acetyl-beta-D-glucosaminylamine + Peptide L-aspartate (R08707__nucl), EC 3.5.1.52
   H2O + 4-N-(N-Acetyl-D-glucosaminyl)-protein ⇌ N-Acetyl-beta-D-glucosaminylamine + Peptide L-aspartate  (nuclear)
   Genes: EGV92260_1
   KEGG R08707

853. UDP-glucuronate + Acceptor <=> UDP + Acceptor beta-D-glucuronoside (R09428__cytop), EC 2.4.1.17
   UDP-glucuronate + Acceptor ⇌ UDP + Acceptor beta-D-glucuronoside  (cytoplasmic)
   Genes: EGV91482_1 or EGW12010_1 or EGW12011_1 or EGW12012_1 or EGW05318_1 or EGW06540_1 or EGW00191_1 or EGW05451_1 or EGW13602_1 or EGW05452_1 or EGW05453_1
   KEGG R09428

854. 11alpha-Hydroxy-9,15-dioxoprostanoate + NAD+ <=> (13E)-11alpha-Hydroxy-9,15-dioxoprost-13-enoate + NADH + H+ (R13041__pero), EC 1.3.1.48
   NAD+ + 11alpha-Hydroxy-9,15-dioxoprostanoate ⇌ NADH + H+ + (13E)-11alpha-Hydroxy-9,15-dioxoprost-13-enoate  (peroxisome)
   Genes: EGW15272_1 or EGW11190_1 or EGW01642_1
   KEGG R13041

855. 11alpha-Hydroxy-9,15-dioxoprostanoate + NADP+ <=> (13E)-11alpha-Hydroxy-9,15-dioxoprost-13-enoate + NADPH + H+ (R13042__pero), EC 1.3.1.48
   NADP+ + 11alpha-Hydroxy-9,15-dioxoprostanoate ⇌ NADPH + H+ + (13E)-11alpha-Hydroxy-9,15-dioxoprost-13-enoate  (peroxisome)
   Genes: EGW15272_1 or EGW11190_1 or EGW01642_1
   KEGG R13042

856. (5aS)-5,5a-Dihydrophenazine-1,6-dicarboxylate <=> 5,10-Dihydrophenazine-1,6-dicarboxylate (R11574__cytop)
   (5aS)-5,5a-Dihydrophenazine-1,6-dicarboxylate ⇌ 5,10-Dihydrophenazine-1,6-dicarboxylate  (cytoplasmic)
   KEGG R11574

857. 5,10-Dihydrophenazine-1,6-dicarboxylate + Oxygen <=> Phenazine-1,6-dicarboxylic acid + Hydrogen peroxide (R11575__cytop)
   Oxygen + 5,10-Dihydrophenazine-1,6-dicarboxylate ⇌ Hydrogen peroxide + Phenazine-1,6-dicarboxylic acid  (cytoplasmic)
   KEGG R11575

858. 1D-myo-Inositol 1,3,4-trisphosphate + H2O <=> D-myo-Inositol 1,3-bisphosphate + Orthophosphate (R10950__extr), EC 3.1.3.66
   1D-myo-Inositol 1,3,4-trisphosphate + H2O ⇌ Orthophosphate + D-myo-Inositol 1,3-bisphosphate  (extracellular)
   Genes: EGW06443_1 or EGV92327_1
   KEGG R10950

859. UDP-N-acetyl-D-galactosamine + D-Glucuronyl-N-acetyl-1,3-beta-D-galactosaminylproteoglycan <=> UDP + N-Acetyl-beta-D-galactosaminyl-1,4-beta-D-glucuronyl-N-acetyl-1,3-beta-D-galactosaminylproteoglycan (R04603__extr), EC 2.4.1.175
   UDP-N-acetyl-D-galactosamine + D-Glucuronyl-N-acetyl-1,3-beta-D-galactosaminylproteoglycan ⇌ UDP + N-Acetyl-beta-D-galactosaminyl-1,4-beta-D-glucuronyl-N-acetyl-1,3-beta-D-galactosaminylproteoglycan  (extracellular)
   Genes: EGV99421_1 or EGW04594_1 or EGV97756_1 or EGV91779_1 or EGW07808_1
   KEGG R04603

860. N-Acetyl-D-galactosaminyl-(N-acetylneuraminyl)-D-galactosyl-D-glucosylceramide + H2O <=> GA2 + N-Acetylneuraminate (R04634__mito), EC 3.2.1.18
   H2O + N-Acetyl-D-galactosaminyl-(N-acetylneuraminyl)-D-galactosyl-D-glucosylceramide ⇌ N-Acetylneuraminate + GA2  (mitochondria)
   Genes: EGV91316_1 or EGV94738_1 or EGW15130_1 or EGV95268_1
   KEGG R04634

861. Lactosylceramide + N-Acetylneuraminate <=> GM3 + H2O (R03491__mito), EC 3.2.1.18
   Lactosylceramide + N-Acetylneuraminate ⇌ GM3 + H2O  (mitochondria)
   Genes: EGV91316_1 or EGW15130_1 or EGV95268_1 or EGV94738_1
   KEGG R03491

862. GT1b + H2O <=> GD1b + N-Acetylneuraminate (R05117__mito), EC 3.2.1.18
   GT1b + H2O ⇌ GD1b + N-Acetylneuraminate  (mitochondria)
   Genes: EGW15130_1 or EGV94738_1 or EGV95268_1 or EGV91316_1
   KEGG R05117

863. GT1b + N-Acetylneuraminate <=> GQ1 + H2O (R05115__mito), EC 3.2.1.18
   GT1b + N-Acetylneuraminate ⇌ GQ1 + H2O  (mitochondria)
   Genes: EGV94738_1 or EGV91316_1 or EGV95268_1 or EGW15130_1
   KEGG R05115

864. D-Galactosyl-N-acetyl-D-galactosaminyl-(N-acetylneuraminyl)-D-galactosyl-D-glucosylceramide + N-Acetylneuraminate <=> N-Acetylneuraminyl-D-galactosyl-N-acetyl-D-galactosaminyl-(N-acetylneuraminyl)-D-galactosyl-D-glucosylceramide + H2O (R04650__mito), EC 3.2.1.18
   D-Galactosyl-N-acetyl-D-galactosaminyl-(N-acetylneuraminyl)-D-galactosyl-D-glucosylceramide + N-Acetylneuraminate ⇌ H2O + N-Acetylneuraminyl-D-galactosyl-N-acetyl-D-galactosaminyl-(N-acetylneuraminyl)-D-galactosyl-D-glucosylceramide  (mitochondria)
   Genes: EGV94738_1 or EGW15130_1 or EGV91316_1 or EGV95268_1
   KEGG R04650

865. 5-[(4-Hydroxyphenyl)methyl]-3-imino-4,4-dimethylpyrrolidin-2-one + H2O <=> 5-[(4-Hydroxyphenyl)methyl]-4,4-dimethylpyrrolidine-2,3-dione + Ammonia (R12686__cytop), EC 1.4.3.26
   5-[(4-Hydroxyphenyl)methyl]-3-imino-4,4-dimethylpyrrolidin-2-one + H2O ⇌ 5-[(4-Hydroxyphenyl)methyl]-4,4-dimethylpyrrolidine-2,3-dione + Ammonia  (cytoplasmic)
   KEGG R12686

866. 4-Methyl-2-oxopentanoate + Enzyme N6-(lipoyl)lysine <=> [Dihydrolipoyllysine-residue (2-methylpropanoyl)transferase] S-(3-methylbutanoyl)dihydrolipoyllysine + CO2 (R01702__vacu), EC 1.2.4.4
   4-Methyl-2-oxopentanoate + Enzyme N6-(lipoyl)lysine ⇌ CO2 + [Dihydrolipoyllysine-residue (2-methylpropanoyl)transferase] S-(3-methylbutanoyl)dihydrolipoyllysine  (vacuole)
   Genes: EGV94949_1 or EGV95045_1
   KEGG R01702

867. Iminoaspartate + H2O <=> Oxaloacetate + Ammonia (R13023__cytop), EC 1.4.1.21
   Iminoaspartate + H2O ⇌ Ammonia + Oxaloacetate  (cytoplasmic)
   KEGG R13023

868. UDP-N-acetyl-alpha-D-glucosamine + beta-D-Galactosyl-1,3-N-acetyl-alpha-D-galactosaminyl-R <=> UDP + beta-D-Galactosyl-1,3-(N-acetyl-beta-D-glucosaminyl-1,6)-N-acetyl-D-galactosaminyl-R (R04575__cytop), EC 2.4.1.102
   UDP-N-acetyl-alpha-D-glucosamine + beta-D-Galactosyl-1,3-N-acetyl-alpha-D-galactosaminyl-R ⇌ UDP + beta-D-Galactosyl-1,3-(N-acetyl-beta-D-glucosaminyl-1,6)-N-acetyl-D-galactosaminyl-R  (cytoplasmic)
   Genes: EGW09048_1 or I79_000182 or EGW09049_1 or EGW03268_1 or EGW13973_1 or EGW04500_1
   KEGG R04575

869. 4-N-(N-Acetyl-D-glucosaminyl)-protein + H2O <=> N-Acetyl-beta-D-glucosaminylamine + Peptide L-aspartate (R08707__cytop), EC 3.5.1.52
   4-N-(N-Acetyl-D-glucosaminyl)-protein + H2O ⇌ Peptide L-aspartate + N-Acetyl-beta-D-glucosaminylamine  (cytoplasmic)
   Genes: EGV92260_1
   KEGG R08707

870. Ubiquitin C-terminal thiolester + H2O <=> Ubiquitin + Thiol (R02418__nucl), EC 3.4.19.12
   H2O + Ubiquitin C-terminal thiolester ⇌ Thiol + Ubiquitin  (nuclear)
   Genes: EGW10624_1 or EGW11306_1 or EGW11613_1 or EGW00879_1 or EGV97881_1 or EGW02843_1 or EGW00865_1 or EGV96926_1 or EGW14254_1 or EGW12676_1 or EGW01686_1 or EGW10484_1 or EGV96093_1 or EGV96927_1 or EGW12205_1 or EGW13188_1 or EGV92835_1 or EGV98618_1 or EGW00807_1 or EGW11440_1 or EGV96981_1 or EGW07798_1 or EGW11889_1 or EGW15120_1 or EGV96910_1 or EGV96665_1 or EGV93377_1 or EGV95755_1 or EGW13659_1 or EGV91661_1 or EGV94712_1 or EGV95419_1 or EGV93834_1 or EGW14763_1 or EGW00513_1 or EGW09727_1 or EGW11666_1 or EGV96666_1 or EGV96909_1 or EGW00961_1 or EGV94785_1 or EGW11359_1 or EGW08409_1 or EGV94931_1 or EGW04213_1 or EGW13366_1 or EGW00320_1 or EGW01029_1 or EGV93188_1 or EGW07160_1 or EGW09898_1 or EGW13022_1 or EGV92746_1 or EGW10132_1 or EGW05193_1 or EGW01028_1 or EGW04826_1 or EGW08340_1 or EGW06080_1 or EGW08558_1 or EGW13381_1 or EGW09053_1 or I79_000777 or EGW14764_1 or EGV94411_1 or I79_000989 or EGW08943_1 or EGV99830_1 or I79_000586 or EGW04992_1 or EGW10427_1 or EGV96851_1 or EGW05141_1 or I79_000267 or EGV94851_1 or EGW07332_1 or EGV94818_1 or EGW00217_1 or EGV91464_1 or EGW14519_1 or EGV98545_1 or EGV99415_1 or EGW14798_1 or EGV93584_1 or EGW02496_1 or EGV96895_1 or EGV95754_1 or EGV91218_1 or EGW08411_1
   KEGG R02418